De Novo Triacylglycerol Biosynthesis TG(20:4(8Z,11Z,14Z,17Z)/18:3(6Z,9Z,12Z)/20:5(5Z,8Z,11Z,14Z,17Z)) (SMP0138934)

Organism: Mus musculus
Category: Metabolite Pathway / Metabolic

Summary:
A triglyceride (TG, triacylglycerol, TAG, or triacylglyceride) is an ester derived from glycerol and three fatty acids. Triglycerides are the main constituents of body fat in humans and other animals, as well as vegetable fat. They are also present in the blood to enable the bidirectional transference of adipose fat and blood glucose from the liver, and are a major component of human skin oils. (Wikipedia) De novo biosynthesis of triglycerides is also known as the phosphatidic acid pathway, and it is mainly associated with the liver and adipose tissue. All membrane-localized enzymes are coloured dark green in the image. First, dihydroxyacetone phosphate (or glycerone phosphate) from glycolysis is used by the cytosolic enzyme glycerol-3-phosphate dehydrogenase [NAD(+)] to synthesize sn-glycerol 3-phosphate. Second, the mitochondrial outer membrane enzyme glycerol-3-phosphate acyltransferase esterifies an acyl-group to the sn-1 position of sn-glycerol 3-phosphate to form 1-acyl-sn-glycerol 3-phosphate (lysophosphatidic acid or LPA). The next three steps are localized to the endoplasmic reticulum membrane. The enzyme 1-acyl-sn-glycerol-3-phosphate acyltransferase converts LPA into phosphatidic acid (1,2-diacyl-sn-glycerol 3-phosphate) by esterifying an acyl-group to the sn-2 position of the glycerol backbone. Next, magnesium-dependent phosphatidate phosphatase catalyzes the conversion of phosphatidic acid into diacylglycerol. Last, the enzyme diacylglycerol O-acyltransferase synthesizes triacylglycerol from diacylglycerol and a fatty acyl-CoA.

Proteins:
Glycerol-3-phosphate dehydrogenase [NAD(+)], cytoplasmic (Gpd1, P13707); Glycerol-3-phosphate dehydrogenase [NAD(+)], cytoplasmic (Gpd1, Q5DTS5); Glycerol-3-phosphate acyltransferase; 1-acyl-sn-glycerol-3-phosphate acyltransferase

Genes in the diagram:
Gpam, Agpat1, Lpin1, Dgat1

Metabolites:
Coenzyme A; DG(20:4(8Z,11Z,14Z,17Z)/18:3(6Z,9Z,12Z)/0:0); Dihydroxyacetone phosphate; Eicosapentaenoyl-CoA; Eicosatetraenoyl-CoA; Glycerol 3-phosphate; Hydrogen Ion; LysoPA(20:4(8Z,11Z,14Z,17Z)/0:0); NAD; NADH; PA(20:4(8Z,11Z,14Z,17Z)/18:3(6Z,9Z,12Z)); Phosphate; TG(20:4(8Z,11Z,14Z,17Z)/18:3(6Z,9Z,12Z)/20:5(5Z,8Z,11Z,14Z,17Z)); Water; γ-Linolenoyl-CoA

Reactions among these elements:
1. Dihydroxyacetone phosphate + NADH => Glycerol 3-phosphate + NAD; catalysed by Glycerol-3-phosphate dehydrogenase [NAD(+)], cytoplasmic (Gpd1)
2. Eicosatetraenoyl-CoA + Glycerol 3-phosphate => Coenzyme A + LysoPA(20:4(8Z,11Z,14Z,17Z)/0:0); catalysed by Glycerol-3-phosphate acyltransferase (Gpam)
3. LysoPA(20:4(8Z,11Z,14Z,17Z)/0:0) + γ-Linolenoyl-CoA => Coenzyme A + PA(20:4(8Z,11Z,14Z,17Z)/18:3(6Z,9Z,12Z)); catalysed by 1-Acyl-sn-glycerol-3-phosphate acyltransferase
4. PA(20:4(8Z,11Z,14Z,17Z)/18:3(6Z,9Z,12Z)) + Water => DG(20:4(8Z,11Z,14Z,17Z)/18:3(6Z,9Z,12Z)/0:0) + Phosphate; catalysed by Phosphatidate phosphatase
5. DG(20:4(8Z,11Z,14Z,17Z)/18:3(6Z,9Z,12Z)/0:0) + Eicosapentaenoyl-CoA => TG(20:4(8Z,11Z,14Z,17Z)/18:3(6Z,9Z,12Z)/20:5(5Z,8Z,11Z,14Z,17Z)) + Coenzyme A; catalysed by Diacylglycerol O-acyltransferase

References:
PMID 3027100, PMID 3755721, PMID 3015943, PMID 1721057, PMID 16682971, PMID 16141072, PMID 9299423, PMID 14656967, PMID 15367102, PMID 11792863, PMID 11138012, PMID 9789033